Bile acid metabolism in Bacillus cereus ATCC 10876
Subsystem of AGORA2 Bacillus cereus ATCC 10876, a genome-scale metabolic model of Bacillus cereus ATCC 10876, version 2.01. It holds 4 reactions and 36 genes.

1. 7alpha,12alpha-dihydroxy-3-oxochol-4-enoate hydro-lyase
   7alpha,12alpha-Dihydroxy-3-oxochol-4-enoate <=> Water + 12alpha-Hydroxy-3-oxochola-4,6-dienoate  (cytosol)
   Genes: WP_001142112.1

2. Glycodeoxycholate hydrolysis by bile salt hydrolase (EC 3.5.1.24)
   Glycodeoxycholic Acid + Water => deoxycholic acid + Glycine + proton  (extracellular space)
   Genes: DJ50_RS10340 or WP_000529741.1 or WP_001240655.1 or DJ50_RS02075 or DJ50_RS15070 or DJ50_RS11960 or WP_000874044.1 or WP_000405784.1 or DJ50_RS04395 or WP_000540619.1 or DJ50_RS12685 or DJ50_RS18570 or DJ50_RS01890 or WP_002001188.1 or DJ50_RS11335 or WP_000499470.1 or WP_000510233.1 or WP_000726531.1 or WP_000540661.1 or WP_000731445.1 or DJ50_RS20090 or WP_000402976.1 or DJ50_RS26500 or WP_001181384.1 or WP_000745356.1 or DJ50_RS12780 or WP_002000187.1 or DJ50_RS26425 or DJ50_RS11340 or WP_000135281.1 or WP_000542509.1 or DJ50_RS14710 or WP_033693011.1

3. rxn03289
   3alpha,7alpha,12alpha,24-Tetrahydroxy-5beta-cholestanoyl-CoA + Nicotinamide adenine dinucleotide <=> 3alpha,7alpha,12alpha-trihydroxy-24-oxo-5beta-cholestan-26-oyl-CoA(4-) + proton + Nicotinamide adenine dinucleotide - reduced  (cytosol)
   Genes: WP_000486375.1 or DJ50_RS01045

4. Taurodeoxycholate hydrolysis by bile salt hydrolase (EC 3.5.1.24)
   Water + Taurodeoxycholic acid => deoxycholic acid + Taurine  (extracellular space)
   Genes: WP_001240655.1 or WP_000529741.1 or DJ50_RS10340 or DJ50_RS15070 or DJ50_RS11960 or DJ50_RS02075 or DJ50_RS12685 or DJ50_RS01890 or DJ50_RS18570 or WP_000405784.1 or WP_000874044.1 or DJ50_RS04395 or WP_000540619.1 or WP_000499470.1 or DJ50_RS11335 or WP_002001188.1 or WP_000510233.1 or WP_001181384.1 or DJ50_RS26500 or WP_000731445.1 or DJ50_RS20090 or WP_000726531.1 or WP_000540661.1 or WP_000402976.1 or DJ50_RS12780 or WP_002000187.1 or WP_000745356.1 or WP_000542509.1 or DJ50_RS14710 or WP_000135281.1 or WP_033693011.1 or DJ50_RS26425 or DJ50_RS11340